Arginine and proline metabolism in Tropheryma whipplei str. Twist
Subsystem of KBase model GCF_000007485.1, a genome-scale metabolic model of Tropheryma whipplei str. Twist. It holds 8 reactions and 1 gene.
The model file names no subsystems; reactions are grouped by the subsystem or pathway that their identifiers have in BiGG, VMH, KEGG or MetaCyc, so a group may be only a fragment of its pathway.

1. L-glutamate 5-semialdehyde dehydratase (spontaneous) (rxn02374_c0)
   L-Glutamate5-semialdehyde => H2O + H+ + 1-Pyrroline-5-carboxylate  (cytosol)
   KEGG R03314

2. L-Proline:NADP+ 5-oxidoreductase (rxn00931_c0), EC 1.5.1.2
   NADP + L-Proline <=> NADPH + 2 H+ + 1-Pyrroline-5-carboxylate  (cytosol)
   Genes: TWT_RS04210
   KEGG R01251

3. L-Proline:NAD+ 5-oxidoreductase (rxn00929_c0), EC 1.5.1.2
   NAD + L-Proline <=> NADH + 2 H+ + 1-Pyrroline-5-carboxylate  (cytosol)
   Genes: TWT_RS04210
   KEGG R01248

4. 4-aminobutanal:NAD+ 1-oxidoreductase (rxn01851_c0), EC 1.2.1.-, 1.2.1.19, 1.2.1.3
   NADH + 2 H+ + GABA => H2O + NAD + 4-Aminobutanal  (cytosol)
   KEGG R02549

5. putrescine:2-oxoglutarate aminotransferase (rxn00856_c0), EC 2.6.1.29, 2.6.1.82
   L-Glutamate + 4-Aminobutanal => 2-Oxoglutarate + Putrescine  (cytosol)
   KEGG R01155

6. L-1-Pyrroline-3-hydroxy-5-carboxylate:NAD+ oxidoreductase (rxn03071_c0), EC 1.5.1.12
   NADH + H+ + 4-Hydroxy-L-glutamate => 2 H2O + NAD + 3-Hydroxy-L-1-pyrroline-5-carboxylate  (cytosol)
   KEGG R04444

7. trans-4-Hydroxy-L-proline:NAD+ 5-oxidoreductase (rxn02356_c0), EC 1.5.1.2
   NADH + 2 H+ + 3-Hydroxy-L-1-pyrroline-5-carboxylate => NAD + trans-4-Hydroxy-L-proline  (cytosol)
   KEGG R03291

8. L-Proline,2-oxoglutarate:oxygen oxidoreductase (4-hydroxylating) (rxn00932_c0), EC 1.14.11.2, 1.14.11.57
   CO2 + Succinate + trans-4-Hydroxy-L-proline => O2 + 2-Oxoglutarate + L-Proline  (cytosol)
   KEGG R01252